output_orthofinder_from_HS (PaulineGHG/aucomana): nucleoside and nucleotide degradation (archaea)
Organism: an organism or community that the file does not name
4 reactions and 3 genes.

- adenosine + phosphate <-> adenine + α-D-ribose-1-phosphate in the cytosol. purine nucleoside phosphorylase, encoded by LF82_0467.
- guanosine + phosphate <-> guanine + α-D-ribose-1-phosphate in the cytosol. purine nucleoside phosphorylase, encoded by LF82_0467.
- phosphate + uridine <-> α-D-ribose-1-phosphate + uracil in the cytosol. uridine phosphorylase, encoded by LF82_2357.
- cytidine + ATP -> CMP + ADP + H+ in the cytosol. uridine kinase, encoded by LF82_2356.

Genes: LF82_0467, LF82_2356, LF82_2357